Pathway: Biosynthesis of enediyne antibiotics - Streptomyces sp. JL2001
KEGG pathway stjl01059
Organism: Streptomyces sp. JL2001 (Prokaryotes > Bacteria > Actinomycetota > Streptomyces)
Derived from the reference map by orthology, which does not show that the pathway is active here.
Only part of this genome's gene assignments is listed here.
Class: Metabolism > Metabolism of terpenoids and polyketides

Enediyne natural products are potent antitumor antibiotics produced by a variety of Actinomycetes. Enediyne has a unique structure consisting of three building blocks: aromatic, sugar and enediyne core. The enediyne core contains two acetylenic groups conjugated to a double bond in a 9- or 10-membered ring, and it is synthesized by an iterative type I polyketide synthase and other tailoring proteins. The 10-membered enediyne such as calicheamicin also contains an allylic trisulfide group, which acts as a trigger for diradical formation. This diagram shows the biosynthesis of C-1027, maduropeptin, neocarzinostatin, kedarcidin and calicheamicin. Some aromatic moieties are synthesized via iterative type I polyketide synthases, and others are derived from chorismate and aromatic amino acids such as tyrosine and azatyrosine. Finally, the aromatic and sugar building blocks are attached to the enediyne core by acyltransferases, condensation enzymes and glucosyltransferases.

## Reactions
* 2-Methoxyorsellinate-[acp] => 5-Iodo-2-methoxyorsellinate-[acp]. 2-Methoxyorsellinate-[acp] + Iodide <=> 5-Iodo-2-methoxyorsellinate-[acp] (R11414). Catalysed by flavin-dependent halogenase: ACE1OA_06790.
* 4-Deoxy-4-thio-alpha-D-digitoxosyl-calicheamicin T0 + 5-Iodo-2,3-dimethoxyorsellinate-[acp] => Calicheamicin PsAg. 4-Deoxy-4-thio-alpha-D-digitoxosyl-calicheamicin T0 + 5-Iodo-2,3-dimethoxyorsellinate-[acp] <=> Calicheamicin PsAg + Acyl-carrier protein (R11419). Catalysed by acyltransferase: ACE1OA_11445.
